One subsystem of 1598.864 (emmamglass/ProbioticsAndWomensHealth), a genome-scale metabolic model of Limosilactobacillus reuteri: 16 reactions and 23 genes.
The model file names no subsystems; reactions are grouped by the subsystem or pathway that their identifiers have in BiGG, VMH, KEGG or MetaCyc, so a group may be only a fragment of its pathway.
Identifiers like lre:Lreu_0347 are KEGG genes, often of other species, which seem to stand in for this genome's matching genes.

1. 2-Oxosuccinamate amidohydrolase, EC 3.5.1.-, 3.5.1.3
   2-Oxosuccinamate + H2O ⇌ NH3 + Oxaloacetate  (cytosol)
   Genes: lre:Lreu_0347

2. 2-oxoglutarate-glutamate aminotransferase, EC 2.6.1.1
   2-Oxoglutarate + L-Aspartate ⇌ L-Glutamate + Oxaloacetate  (cytosol)
   Genes: tna:CTN_1319

3. Gaba Transaminase, EC 2.6.1.19
   GABA + 2-Oxoglutarate ⇌ L-Glutamate + 4-Oxobutanoate  (cytosol)
   Genes: lre:Lreu_0199

4. Glutamate-Ammonia Ligase, EC 6.3.1.2
   ATP + NH3 + L-Glutamate → ADP + Phosphate + L-Glutamine + H+  (cytosol)
   Genes: lre:Lreu_1202

5. GLUN, EC 3.5.1.2, 3.5.1.38, 6.3.5.4
   H2O + L-Glutamine → NH3 + L-Glutamate  (cytosol)
   Genes: lre:Lreu_0085 or lrf:LAR_0237 or lrt:LRI_1037 or pgo:FSB84_08895 or haxi:HAALTHF_04080n or lre:Lreu_1254 or lre:Lreu_0086 or lre:Lreu_0931

6. Glucosamine--Fructose-6-Phosphate Aminotransferase (Isomerizing), EC 2.6.1.16
   L-Glutamine + D-fructose-6-phosphate ⇌ L-Glutamate + D-Glucosamine phosphate  (cytosol)
   Genes: lre:Lreu_0410

7. AS, EC 6.3.5.4
   H2O + ATP + L-Aspartate + L-Glutamine → PPi + AMP + L-Glutamate + 2 H+ + L-Asparagine  (cytosol)
   Genes: lre:Lreu_1938

8. ASNN, EC 3.5.1.1, 3.5.1.38
   L-Asparagine + H2O → NH3 + L-Aspartate  (cytosol)
   Genes: lre:Lreu_1900 or lec:LGMK_02530 or fpj:LA02_1862

9. Aspartate Racemase, EC 5.1.1.13
   L-Aspartate ⇌ D-Aspartate  (cytosol)
   Genes: lre:Lreu_0282

10. L-Aspartate ammonia-lyase, EC 3.5.1.38, 4.3.1.1
   L-Aspartate ⇌ NH3 + Fumarate  (cytosol)
   Genes: ial:IALB_2646

11. 2-(Nomega-L-arginino)succinate arginine-lyase (fumarate-forming), EC 4.3.2.1
   L-Argininosuccinate ⇌ L-Arginine + Fumarate  (cytosol)
   Genes: lre:Lreu_0732

12. ARGSS, EC 6.3.4.5
   ATP + L-Aspartate + Citrulline → L-Argininosuccinate + PPi + AMP + 2 H+  (cytosol)
   Genes: lre:Lreu_0731

13. L-Aspartate:ammonia ligase (AMP-forming), EC 6.3.1.1, 6.3.5.4
   ATP + NH3 + L-Aspartate → PPi + AMP + 2 H+ + L-Asparagine  (cytosol)
   Genes: lre:Lreu_1885

14. Succinate-Semialdehyde Dehydrogenase (Nad(P)+), EC 1.2.1.16, 1.2.1.79
   4-Oxobutanoate + H2O + NADP ⇌ NADPH + Succinate + 2 H+  (cytosol)
   Genes: lre:Lreu_0034

15. Succinate-semialdehyde dehydrogenase, EC 1.2.1.16, 1.2.1.24
   H2O + NAD + 4-Oxobutanoate ⇌ NADH + Succinate + 2 H+  (cytosol)
   Genes: lre:Lreu_0034

16. 2-Oxoglutaramate amidohydrolase, EC 3.5.1.-, 3.5.1.111, 3.5.1.3
   2-Oxoglutaramate + H2O ⇌ NH3 + 2-Oxoglutarate  (cytosol)
   Genes: lre:Lreu_0347

Genes: lre:Lreu_0085, lrf:LAR_0237, lrt:LRI_1037, pgo:FSB84_08895, haxi:HAALTHF_04080n, lre:Lreu_1254, lre:Lreu_0086, lre:Lreu_0931, lre:Lreu_0282, ial:IALB_2646, lre:Lreu_1900, lec:LGMK_02530, fpj:LA02_1862, lre:Lreu_0034, lre:Lreu_0347, lre:Lreu_0731, tna:CTN_1319, lre:Lreu_1885, lre:Lreu_0199, lre:Lreu_0732, lre:Lreu_1202, lre:Lreu_1938, lre:Lreu_0410

Subsystem: Alanine, aspartate and glutamate metabolism